YK0002 (franciscozorrilla/melanie_screen_GEMs): Nucleotide Metabolism
Organism: an organism or community that the file does not name
5 reactions and 3 genes.
The model file names no subsystems; reactions are grouped by the subsystem or pathway that their identifiers have in BiGG, VMH, KEGG or MetaCyc, so a group may be only a fragment of its pathway.

- AMP + Inorganic triphosphate ⇌ ADP + Diphosphate in the cytosol. Adenylate kinase (Inorganic triphosphate) (EC 2.7.4.3), encoded by NZ_CP030105_1_506.
- CMP + H+ + H2O → Ammonium + UMP in the cytosol. CMP deaminase (EC 3.5.4.12), encoded by NZ_CP030105_1_1470.
- ATP + Ammonium + UTP → ADP + CTP + 2 H+ + Phosphate in the cytosol. CTP synthase  NH3 (EC 6.3.4.2), encoded by NZ_CP030105_1_86.
- NADP+ → NMN + 3',5'-cyclic adenosine monophosphate-2'-phosphate in the cytosol. Nicotinamide adenine dinucleotide phosphate cyclase, no gene assigned.
- H2O + 3',5'-cyclic adenosine monophosphate-2'-phosphate → CAMP + H+ + Phosphate in the cytosol. 3',5'-cyclic adenylate-2'-phosphate 2'-phosphatase, no gene assigned.

Genes: NZ_CP030105_1_506, NZ_CP030105_1_1470, NZ_CP030105_1_86